A KEGG organism pathway
Organism: Anaeromyxobacter dehalogenans 2CP-C (Prokaryotes > Bacteria > Myxococcota > Anaeromyxobacter)
The steps and any description are KEGG's general ones. This genome's genes are matched to them by orthology.

[Reactions]
- L-Alanine <=> D-Alanine (R00401, EC 5.1.1.1). Catalysed by alanine racemase: Adeh_3427.
- D-Alanine => D-Alanyl-D-alanine. ATP + 2 D-Alanine <=> ADP + Orthophosphate + D-Alanyl-D-alanine (R01150, EC 6.3.2.4). Catalysed by D-alanine-D-alanine ligase: Adeh_2449, Adeh_3774.
- L-Aspartate <=> D-Aspartate (R00491, EC 5.1.1.13). Catalysed by aspartate racemase: Adeh_0528.
- D-Glutamine => D-Glutamate. D-Glutamine + H2O <=> D-Glutamate + Ammonia (R01579, EC 3.5.1.2). Catalysed by phosphoribosylformylglycinamidine synthase subunit PurQ / glutaminase: Adeh_3841.
- D-Glutamate => UDP-N-acetylmuramoyl-L-alanyl-D-glutamate. ATP + UDP-N-acetylmuramoyl-L-alanine + D-Glutamate <=> ADP + Orthophosphate + UDP-N-acetylmuramoyl-L-alanyl-D-glutamate (R02783, EC 6.3.2.9). Catalysed by UDP-N-acetylmuramoylalanine--D-glutamate ligase: Adeh_3769.
- L-Glutamate <=> D-Glutamate (R00260, EC 5.1.1.3). Catalysed by glutamate racemase: Adeh_0664.
- D-Cysteine => Pyruvate. D-Cysteine + H2O <=> Hydrogen sulfide + Ammonia + Pyruvate (R01874, EC 4.4.1.15). Catalysed by D-cysteine desulfhydrase: Adeh_1432.
- D-Proline => 5-Aminopentanoate. 5-Aminopentanoate <=> D-Proline (R02825, EC 1.21.4.1). Catalysed by D-proline reductase (dithiol) PrdB: Adeh_1149.
- LL-2,6-Diaminoheptanedioate <=> meso-2,6-Diaminoheptanedioate (R02735, EC 5.1.1.7). Catalysed by diaminopimelate epimerase: Adeh_0570.
- meso-2,6-Diaminoheptanedioate => L-Lysine. meso-2,6-Diaminoheptanedioate <=> L-Lysine + CO2 (R00451, EC 4.1.1.20). Catalysed by diaminopimelate decarboxylase: Adeh_4070.
- D-Lysine <=> (2R,5S)-2,5-Diaminohexanoate (R02852, EC 5.4.3.3). Catalysed by beta-lysine 5,6-aminomutase alpha subunit: Adeh_1483; beta-lysine 5,6-aminomutase beta subunit: Adeh_1485.

[Compounds on the reference map, across all species]
Pyruvate; L-Glutamate; 2-Oxoglutarate; Oxaloacetate; Glycine; L-Alanine; L-Lysine; L-Aspartate; L-Arginine; L-Glutamine; L-Serine; L-Methionine; L-Ornithine; L-Phenylalanine; Acetaldehyde; L-Cysteine; D-Alanine; Putrescine; L-Histidine; L-Proline; Phenylpyruvate; L-Threonine; D-Glutamate; D-Aspartate; 5-Aminopentanoate; 2,5-Dioxopentanoate; D-Ornithine; N-Acetyl-L-glutamate; LL-2,6-Diaminoheptanedioate; meso-2,6-Diaminoheptanedioate; UDP-N-acetylmuramoyl-L-alanyl-D-glutamate; D-Lysine; D-Serine; D-Proline; D-Arginine; D-Cysteine; D-Glutamine; D-Threonine; D-Methionine; D-Alanyl-D-alanine; 5-Amino-2-oxopentanoic acid; Hydroxyproline; 4-Methylthio-2-oxobutanoic acid; Bacitracin; Cadaverine; D-Lombricine; 5-Oxo-D-proline; D-Phenylalanine; N-Phospho-D-lombricine; 6-Amino-2-oxohexanoate; 2-Amino-4-oxopentanoic acid; cis-4-Hydroxy-D-proline; 1-Pyrroline-2-carboxylate; 5-Guanidino-2-oxopentanoate; 5-D-Glutamyl-D-glutamyl-peptide; (2R,4S)-2,4-Diaminopentanoate; O-D-Alanyl-poly(ribitol phosphate); 1-Pyrroline-4-hydroxy-2-carboxylate; D-Alanyl-alanyl-poly(glycerolphosphate); (2R,5S)-2,5-Diaminohexanoate; N-Acetyl-D-phenylalanine; 2-Amino-5-oxohexanoate; Linatine; 2-Oxo-4-hydroxy-5-aminovalerate; Pyrrole-2-carboxylate; D-Histidine; Staphylopine; (2S)-2-Amino-4-{[(1R)-1-carboxy-2-(1H-imidazol-4-yl)ethyl]amino}butanoate; N-Acetyl-D-glutamate; N-[(3S)-3-Amino-3-carboxypropyl]-L-histidine

Name of this pathway: D-Amino acid metabolism - Anaeromyxobacter dehalogenans 2CP-C
KEGG pathway ade00470
Class: Metabolism > Metabolism of other amino acids

[Related pathways]
- Glycolysis / Gluconeogenesis; Citrate cycle (TCA cycle); Alanine, aspartate and glutamate metabolism; Glycine, serine and threonine metabolism; Cysteine and methionine metabolism; Lysine biosynthesis; Lysine degradation; Arginine and proline metabolism; Histidine metabolism; Phenylalanine metabolism; Peptidoglycan biosynthesis; Pyruvate metabolism
